One subsystem of blankName (saracardoso/Metabolic_Models), a genome-scale metabolic model of Homo sapiens: 455 reactions and 65 genes (part 2 of 3).

reaction | equation | compartment | EC | gene rule | PMID
Beta Oxidation of Fatty Acid | 5 CoA + gamma-linolenoyl-CoA + 5 H2O + 5 NAD+ + 2 O2 -> 5 acetyl-CoA + 5 H+ + 2 H2O2 + 5 NADH + octanoyl-CoA | mitochondria | 4.2.1.74 | ACADM or ACADS | - Closed in the default model.
Fatty Acid Beta Oxidation (C18:3->C16:3), Mitochondrial | CoA + FAD + gamma-linolenoyl-CoA + H2O + NAD+ -> acetyl-CoA + FADH2 + H+ + NADH + 4,7,10-Hexadecatrienoyl Coenzyme A | mitochondria | - | ACADVL and HADHA and HADHB | 20195903, 20490924, 17143551
Fatty Acid Beta Oxidation (C16:3->C16:4), Mitochondrial | FAD + 4,7,10-Hexadecatrienoyl Coenzyme A -> FADH2 + 2,4,7,10-Hexadecatetraenoyl Coenzyme A | mitochondria | - | ACADVL | 17374501
Fatty Acid Beta Oxidation (C16:4->C16:3), Mitochondrial | H+ + NADPH + 2,4,7,10-Hexadecatetraenoyl Coenzyme A -> NADP+ + 3,7,10-Hexadecatrienoyl Coenzyme A | mitochondria | - | DECR1 | 7818482
Isomerization (C16:3), Mitochondrial | 3,7,10-Hexadecatrienoyl Coenzyme A -> 2,7,10-Hexadecatrienoyl Coenzyme A | mitochondria | - | ECI1 | 15351645
Fatty Acid Beta Oxidation (C16:3->C14:2), Mitochondrial | CoA + H2O + NAD+ + 2,7,10-Hexadecatrienoyl Coenzyme A -> acetyl-CoA + H+ + NADH + 5,8-Tetradecadienoyl Coenzyme A | mitochondria | - | HADHA and HADHB | 20195903, 20490924, 17143551
Fatty Acid Beta Oxidation (C14:2->C12:2), Mitochondrial | CoA + FAD + H2O + NAD+ + 5,8-Tetradecadienoyl Coenzyme A -> acetyl-CoA + FADH2 + H+ + NADH + 3,6-Dodecadienoyl Coenzyme A | mitochondria | - | ACADVL and HADHA and HADHB | 20195903, 20490924, 17143551
Isomerization (C12:2), Mitochondrial | 3,6-Dodecadienoyl Coenzyme A -> 2,6-Dodecadienoyl Coenzyme A | mitochondria | - | ECI1 | 15351645
Fatty Acid Beta Oxidation (C12:2->C10:1), Mitochondrial | CoA + H2O + NAD+ + 2,6-Dodecadienoyl Coenzyme A -> 4-cis-decenoyl-CoA + acetyl-CoA + H+ + NADH | mitochondria | - | ECHS1 and HADH and ACAA2 | 20195903, 20490924, 17143551
Acyl Coenzyme A Oxidase | 4-cis-decenoyl-CoA + O2 -> 2-trans-4-cis-decadienoyl-CoA + H2O2 | mitochondria | 1.3.3.6 | ACOX1 | 11356164, 7775433
Reduction (C10:2->C10:1), Mitochondrial | 2-trans-4-cis-decadienoyl-CoA + H+ + NADPH -> NADP+ + trans-3-decenoyl-CoA | mitochondria | - | DECR1 | 7818482
Beta Oxidation Fatty Acid | (8Z,11Z,14Z,17Z)-eicosatetraenoyl-CoA + CoA + FAD + H2O + NAD+ -> (6Z,9Z,12Z,15Z)-octadecatetraenoyl-CoA + acetyl-CoA + FADH2 + H+ + NADH | mitochondria | 4.2.1.74 | ACADM or ACADS | - Closed in the default model.
Beta Oxidation of Fatty Acid | (6Z,9Z,12Z,15Z)-octadecatetraenoyl-CoA + 5 CoA + FAD + 5 H2O + 5 NAD+ -> 5 acetyl-CoA + FADH2 + 5 H+ + 5 NADH + octanoyl-CoA | mitochondria | 4.2.1.74 | ACADM or ACADS | - Closed in the default model.
Fatty Acid Beta Oxidation (C18:4->C16:4), Mitochondrial | (6Z,9Z,12Z,15Z)-octadecatetraenoyl-CoA + CoA + FAD + H2O + NAD+ -> acetyl-CoA + FADH2 + H+ + NADH + 4,7,10,13-Hexadecatetraenoyl Coenzyme A | mitochondria | - | ACADVL and HADHA and HADHB | 20195903, 20490924, 17143551
Fatty Acid Beta Oxidation (C16:4->C16:5), Mitochondrial | FAD + 4,7,10,13-Hexadecatetraenoyl Coenzyme A -> FADH2 + 2,4,7,10,13-Hexadecapentaenoyl Coenzyme A | mitochondria | - | ACADVL | 17374501
Fatty Acid Beta Oxidation (C16:5->C16:4), Mitochondrial | H+ + NADPH + 2,4,7,10,13-Hexadecapentaenoyl Coenzyme A -> NADP+ + 3,7,10,13-Hexadecatetraenoyl Coenzyme A | mitochondria | - | DECR1 | 7818482
Isomerization (C16:4), Mitochondrial | 3,7,10,13-Hexadecatetraenoyl Coenzyme A -> 2,7,10,13-Hexadecatetraenoyl Coenzyme A | mitochondria | - | ECI1 | 15351645
Fatty Acid Beta Oxidation (C16:4->C14:3), Mitochondrial | CoA + H2O + NAD+ + 2,7,10,13-Hexadecatetraenoyl Coenzyme A -> acetyl-CoA + H+ + NADH + 5,8,11-Tetradecatrienoyl Coenzyme A | mitochondria | - | HADHA and HADHB | 20195903, 20490924, 17143551
Beta Oxidation of Long Chain Fatty Acid | (7Z,10Z,13Z,16Z)-docosatetraenoyl-CoA + CoA + FAD + H2O + NAD+ -> acetyl-CoA + arachidonyl-CoA + FADH2 + H+ + NADH | mitochondria | 4.2.1.74 | ACADM or ACADS | - Closed in the default model.
Beta Oxidation of Long Chain Fatty Acid | arachidonyl-CoA + 9 CoA + 5 FAD + 9 H2O + 9 NAD+ -> 10 acetyl-CoA + 5 FADH2 + 9 H+ + 9 NADH | mitochondria | 1.3.99.3 | ACADM or ACADS | 2565344, 3035565 Closed in the default model.
Beta Oxidation of Long Chain Fatty Acid | (4Z,7Z,10Z,13Z,16Z)-docosapentaenoyl-CoA + CoA + H2O + NAD+ + O2 -> (5Z,8Z,11Z,14Z,17Z)-eicosapentaenoyl-CoA + acetyl-CoA + H+ + H2O2 + NADH | mitochondria | 4.2.1.74 | ACADM or ACADS | - Closed in the default model.
Beta Oxidation of Fatty Acid | (5Z,8Z,11Z,14Z,17Z)-eicosapentaenoyl-CoA + CoA + H2O + NAD+ -> (6Z,9Z,12Z,15Z)-octadecatetraenoyl-CoA + acetyl-CoA + H+ + NADH | mitochondria | 4.2.1.74 | ACADM or ACADS | - Closed in the default model.
Beta Oxidation of Long Chain Fatty Acid | (4Z,7Z,10Z,13Z,16Z,19Z)-docosahexaenoyl-CoA + CoA + H2O + NAD+ -> (5Z,8Z,11Z,14Z,17Z)-eicosapentaenoyl-CoA + acetyl-CoA + H+ + NADH | mitochondria | 4.2.1.74 | ACADM or ACADS | 2565344, 3035565 Closed in the default model.
Beta Oxidation of Long Chain Fatty Acid | (15Z)-tetracosenoyl-CoA + 3 CoA + 3 H2O + 3 NAD+ + 3 O2 -> 3 acetyl-CoA + 3 H+ + 3 H2O2 + 3 NADH + oleoyl-CoA | peroxisome | 4.2.1.74 | (ACAA1 and HSD17B4 and ACOX1) or (ACAA1 and EHHADH and ACOX1) | - Closed in the default model.
Acetyl Coenzyme A C-Acyltransferase | 3-oxo-all-cis-6,9,12,15,18-tetracosapentaenoyl-CoA + CoA + 2 H+ <-> acetyl-CoA + (7Z,10Z,13Z,16Z)-docosatetraenoyl-CoA | peroxisome | 2.3.1.16 | ACAA1 | 11734209
Beta Oxidation of Long Chain Fatty Acid | CoA + H2O + NAD+ + O2 + (7Z,10Z,13Z,16Z)-docosatetraenoyl-CoA -> acetyl-CoA + arachidonyl-CoA + H+ + H2O2 + NADH | peroxisome | 4.2.1.74 | (ACAA1 and HSD17B4 and ACOX1) or (ACAA1 and EHHADH and ACOX1) | - Closed in the default model.
Palmitoyl Coenzyme A:L-Carnitine O-Palmitoyltransferase | arachidonyl-CoA + L-carnitine -> CoA + arachidonyl-carnitine | peroxisome | 2.3.1.21 | CPT1A and CPT2 | 1735445, 1988962, 2355017, 6361812, 7892212 Closed in the default model.
Beta Oxidation of Long Chain Fatty Acid | (9Z,12Z,15Z,18Z)-tetracosatetraenoyl-CoA + CoA + H2O + NAD+ + O2 -> acetyl-CoA + H+ + H2O2 + NADH + (7Z,10Z,13Z,16Z)-docosatetraenoyl-CoA | peroxisome | 4.2.1.74 | (ACAA1 and HSD17B4 and ACOX1) or (ACAA1 and EHHADH and ACOX1) | - Closed in the default model.
Beta Oxidation of Long Chain Fatty Acid | (9Z,12Z,15Z,18Z,21Z)-tetracosapentaenoyl-CoA + CoA + H2O + NAD+ + O2 -> acetyl-CoA + H+ + H2O2 + NADH + (7Z,10Z,13Z,16Z,19Z)-docosapentaenoyl-CoA | peroxisome | 4.2.1.74 | (ACAA1 and HSD17B4 and ACOX1) or (ACAA1 and EHHADH and ACOX1) | - Closed in the default model.
Beta Oxidation of Long Chain Fatty Acid | (6Z,9Z,12Z,15Z,18Z)-tetracosapentaenoyl-CoA + CoA + H2O + NAD+ + O2 -> (4Z,7Z,10Z,13Z,16Z)-docosapentaenoyl-CoA + acetyl-CoA + H+ + H2O2 + NADH | peroxisome | 4.2.1.74 | (ACAA1 and HSD17B4 and ACOX1) or (ACAA1 and EHHADH and ACOX1) | - Closed in the default model.
Beta Oxidation of Long Chain Fatty Acid | (4Z,7Z,10Z,13Z,16Z)-docosapentaenoyl-CoA + CoA + H2O + NAD+ + O2 -> acetyl-CoA + H+ + H2O2 + NADH + (5Z,8Z,11Z,14Z,17Z)-eicosapentaenoyl-CoA | peroxisome | 4.2.1.74 | (ACAA1 and HSD17B4 and ACOX1) or (ACAA1 and EHHADH and ACOX1) | - Closed in the default model.
Beta Oxidation of Long Chain Fatty Acid | CoA + H2O + NAD+ + (5Z,8Z,11Z,14Z,17Z)-eicosapentaenoyl-CoA -> acetyl-CoA + H+ + NADH + (6Z,9Z,12Z,15Z)-octadecatetraenoyl-CoA | peroxisome | 4.2.1.74 | (ACAA1 and EHHADH and ACOX1) or (ACAA1 and HSD17B4 and ACOX1) | - Closed in the default model.
Beta Oxidation of Long Chain Fatty Acid | 5 CoA + 5 H2O + 5 NAD+ + O2 + (6Z,9Z,12Z,15Z)-octadecatetraenoyl-CoA -> 5 acetyl-CoA + 5 H+ + H2O2 + 5 NADH + octanoyl-CoA | peroxisome | 4.2.1.74 | (ACAA1 and HSD17B4 and ACOX1) or (ACAA1 and EHHADH and ACOX1) | - Closed in the default model.
Fatty Acid Beta Oxidation (C8->C6), Peroxisomal | CoA + H2O + NAD+ + O2 + octanoyl-CoA -> acetyl-CoA + H+ + H2O2 + hexanoyl-CoA + NADH | peroxisome | - | ACAA1 and EHHADH and HSD17B4 and ACOX1 | 11411544 Closed in the default model.
Fatty Acid Beta Oxidation (C6->C4), Peroxisomal | CoA + H2O + hexanoyl-CoA + NAD+ + O2 -> acetyl-CoA + butyryl-CoA + H+ + H2O2 + NADH | peroxisome | - | ACAA1 and EHHADH and HSD17B4 and ACOX1 | 11356164 Closed in the default model.
Acylcoa Hydrolase, Peroxisome | H2O + hexanoyl-CoA -> CoA + H+ + Hexanoate (N-C6:0) | peroxisome | - | - | - Closed in the default model.
Fatty Acid Beta Oxidation (C18:4->C16:4), Peroxisomal | CoA + H2O + NAD+ + O2 + (6Z,9Z,12Z,15Z)-octadecatetraenoyl-CoA -> acetyl-CoA + H+ + H2O2 + NADH + 4,7,10,13-Hexadecatetraenoyl Coenzyme A | peroxisome | - | ACAA1 and EHHADH and HSD17B4 and ACOX1 | 20558530
Fatty Acid Beta Oxidation (C16:4->C16:5), Peroxisomal | O2 + 4,7,10,13-Hexadecatetraenoyl Coenzyme A -> H2O2 + 2,4,7,10,13-Hexadecapentaenoyl Coenzyme A | peroxisome | - | ACOX1 | 18536048, 17458872
Fatty Acid Beta Oxidation (C16:5->C16:4), Peroxisomal | H+ + NADPH + 2,4,7,10,13-Hexadecapentaenoyl Coenzyme A -> NADP+ + 3,7,10,13-Hexadecatetraenoyl Coenzyme A | peroxisome | - | DECR2 | 11514237
Isomerization (C16:4), Peroxisomal | 3,7,10,13-Hexadecatetraenoyl Coenzyme A -> 2,7,10,13-Hexadecatetraenoyl Coenzyme A | peroxisome | - | EHHADH or ECI2 | 1495956, 2303409, 10419495, 3582650
Fatty Acid Beta Oxidation (C16:4->C14:3), Peroxisomal | CoA + H2O + NAD+ + 2,7,10,13-Hexadecatetraenoyl Coenzyme A -> acetyl-CoA + H+ + NADH + 5,8,11-Tetradecatrienoyl Coenzyme A | peroxisome | - | ACAA1 and EHHADH and HSD17B4 | 7876265, 20558530
Fatty Acid Beta Oxidation (C14:3->C12:3), Peroxisomal | CoA + H2O + NAD+ + O2 + 5,8,11-Tetradecatrienoyl Coenzyme A -> acetyl-CoA + H+ + H2O2 + NADH + 3,6,9-Dodecatrienoyl Coenzyme A | peroxisome | - | ACAA1 and EHHADH and HSD17B4 and ACOX1 | 20558530
Isomerization (C12:3), Peroxisomal | 3,6,9-Dodecatrienoyl Coenzyme A -> 2,6,9-Dodecatrienoyl Coenzyme A | peroxisome | - | EHHADH or ECI2 | 1495956, 2303409, 10419495, 3582650
Fatty Acid Beta Oxidation (C12:3->C10:2), Peroxisomal | CoA + H2O + NAD+ + 2,6,9-Dodecatrienoyl Coenzyme A -> acetyl-CoA + H+ + NADH + 4,7-Decadienoyl Coenzyme A | peroxisome | - | ACAA1 and EHHADH and HSD17B4 | 20558530, 20064629
Fatty Acid Beta Oxidation (C10:2->C10:3), Peroxisomal | O2 + 4,7-Decadienoyl Coenzyme A -> H2O2 + 2,4,7-Decatrienoyl Coenzyme A | peroxisome | - | ACOX1 | 18536048, 17458872
Fatty Acid Beta Oxidation (C10:3->C10:2), Peroxisomal | H+ + NADPH + 2,4,7-Decatrienoyl Coenzyme A -> NADP+ + 3,7-Decadienoyl Coenzyme A | peroxisome | - | DECR2 | 11514237
Isomerization (C10:2), Peroxisomal | 3,7-Decadienoyl Coenzyme A -> 2,7-Decadienoyl Coenzyme A | peroxisome | - | EHHADH or ECI2 | 1495956, 2303409, 10419495, 3582650
Fatty Acid Beta Oxidation (C10:2->C8:1), Peroxisomal | CoA + H2O + NAD+ + 2,7-Decadienoyl Coenzyme A -> acetyl-CoA + H+ + NADH + 5-Octenoyl Coenzyme A | peroxisome | - | ACAA1 and EHHADH and HSD17B4 | 20558530
Fatty Acid Beta Oxidation (C8:1->C6:1), Peroxisomal | CoA + H2O + NAD+ + O2 + 5-Octenoyl Coenzyme A -> acetyl-CoA + H+ + H2O2 + NADH + 3-Hexenoyl Coenzyme A | peroxisome | - | ACAA1 and EHHADH and HSD17B4 and ACOX1 | 20558530
Isomerization (C6:1), Peroxisomal | 3-Hexenoyl Coenzyme A -> (2E)-hexenoyl-CoA | peroxisome | - | EHHADH or ECI2 | 1495956, 2303409, 10419495, 3582650
Fatty Acid Beta Oxidation (C6:1->C4:0), Peroxisomal | (2E)-hexenoyl-CoA + CoA + H2O + NAD+ -> acetyl-CoA + butyryl-CoA + H+ + NADH | peroxisome | - | ACAA1 and EHHADH and HSD17B4 | 20064629
Fatty Acid Beta Oxidation (C22:5->C22:6), Peroxisomal | (4Z,7Z,10Z,13Z,16Z)-docosapentaenoyl-CoA + O2 -> H2O2 + 2,4,7,10,13,16-Docosahexenoyl Coenzyme A | peroxisome | - | ACOX1 | 18536048, 17458872
Fatty Acid Beta Oxidation (C22:6->C22:5), Peroxisomal | H+ + NADPH + 2,4,7,10,13,16-Docosahexenoyl Coenzyme A -> NADP+ + 3,7,10,13,16-Docosapentenoyl Coenzyme A | peroxisome | - | DECR2 | 11514237
Isomerization (C22:5), Peroxisomal | 3,7,10,13,16-Docosapentenoyl Coenzyme A -> 2,7,10,13,16-Docosapentenoyl Coenzyme A | peroxisome | - | EHHADH or ECI2 | 1495956, 2303409, 10419495, 3582650
Fatty Acid Beta Oxidation (C22:5->C20:4), Peroxisomal | CoA + H2O + NAD+ + 2,7,10,13,16-Docosapentenoyl Coenzyme A -> acetyl-CoA + H+ + NADH + 5,8,11,14-Eicosatetraenoyl Coenzyme A | peroxisome | - | ACAA1 and EHHADH and HSD17B4 | 20064629
Fatty Acid Beta Oxidation (C20:4->C20:5), Peroxisomal | O2 + 5,8,11,14-Eicosatetraenoyl Coenzyme A -> H2O2 + 2,5,8,11,14-Eicosapentaenoyl Coenzyme A | peroxisome | - | ACOX1 | 18536048, 17458872
Fatty Acid Beta Oxidation (C20:5->C18:4), Peroxisomal | CoA + H2O + NAD+ + 2,5,8,11,14-Eicosapentaenoyl Coenzyme A -> acetyl-CoA + H+ + NADH + 3,6,9,12-Octadecatetraenoyl Coenzyme A | peroxisome | - | ACAA1 and EHHADH and HSD17B4 | 20064629
Isomerization (C18:4), Peroxisomal | 3,6,9,12-Octadecatetraenoyl Coenzyme A -> 2,6,9,12-Octadecatetraenoyl Coenzyme A | peroxisome | - | EHHADH or ECI2 | 1495956, 2303409, 10419495, 3582650
Fatty Acid Beta Oxidation (C18:4->C16:3), Peroxisomal | CoA + H2O + NAD+ + 2,6,9,12-Octadecatetraenoyl Coenzyme A -> acetyl-CoA + H+ + NADH + 4,7,10-Hexadecatrienoyl Coenzyme A | peroxisome | - | ACAA1 and EHHADH and HSD17B4 | 20064629
Fatty Acid Beta Oxidation (C16:3->C16:4), Peroxisomal | O2 + 4,7,10-Hexadecatrienoyl Coenzyme A -> H2O2 + 2,4,7,10-Hexadecatetraenoyl Coenzyme A | peroxisome | - | ACOX1 | 18536048, 17458872
Fatty Acid Beta Oxidation (C16:4->C16:3), Peroxisomal | H+ + NADPH + 2,4,7,10-Hexadecatetraenoyl Coenzyme A -> NADP+ + 3,7,10-Hexadecatrienoyl Coenzyme A | peroxisome | - | DECR2 | 11514237
Isomerization (C16:3), Peroxisomal | 3,7,10-Hexadecatrienoyl Coenzyme A -> 2,7,10-Hexadecatrienoyl Coenzyme A | peroxisome | - | EHHADH or ECI2 | 1495956, 2303409, 10419495, 3582650
Fatty Acid Beta Oxidation (C16:3->C14:2), Peroxisomal | CoA + H2O + NAD+ + 2,7,10-Hexadecatrienoyl Coenzyme A -> acetyl-CoA + H+ + NADH + 5,8-Tetradecadienoyl Coenzyme A | peroxisome | - | ACAA1 and EHHADH and HSD17B4 | 20558530
Fatty Acid Beta Oxidation (C14:2->C12:2), Peroxisomal | CoA + H2O + NAD+ + O2 + 5,8-Tetradecadienoyl Coenzyme A -> acetyl-CoA + H+ + H2O2 + NADH + 3,6-Dodecadienoyl Coenzyme A | peroxisome | - | ACAA1 and EHHADH and HSD17B4 and ACOX1 | 20558530
Isomerization (C12:2), Peroxisomal | 3,6-Dodecadienoyl Coenzyme A -> 2,6-Dodecadienoyl Coenzyme A | peroxisome | - | EHHADH or ECI2 | 1495956, 2303409, 10419495, 3582650
Fatty Acid Beta Oxidation (C12:2->C10:1), Peroxisomal | CoA + H2O + NAD+ + 2,6-Dodecadienoyl Coenzyme A -> 4-cis-decenoyl-CoA + acetyl-CoA + H+ + NADH | peroxisome | - | ACAA1 and EHHADH and HSD17B4 | 20558530
RE1519X | 4-cis-decenoyl-CoA + FAD -> 2-trans-4-cis-decadienoyl-CoA + FADH2 | peroxisome | 1.3.99.13 | ACOX3 or ACOX1 | 10407780, 11356167, 8973539 Closed in the default model.
Fatty Acid Beta Oxidation (C10:2->C10:1), Peroxisomal | 2-trans-4-cis-decadienoyl-CoA + H+ + NADPH -> NADP+ + trans-3-decenoyl-CoA | peroxisome | - | DECR2 | 11514237 Closed in the default model.
Fatty Acid Beta Oxidation (C10:1->C10:2), Peroxisomal | 4-cis-decenoyl-CoA + O2 -> 2-trans-4-cis-decadienoyl-CoA + H2O2 | peroxisome | - | ACOX1 | 18536048, 17458872 Closed in the default model.
Beta Oxidation of Long Chain Fatty Acid | (6Z,9Z,12Z,15Z,18Z,21Z)-tetracosahexaenoyl-CoA + CoA + H2O + NAD+ + O2 -> (4Z,7Z,10Z,13Z,16Z,19Z)-docosahexaenoyl-CoA + acetyl-CoA + H+ + H2O2 + NADH | peroxisome | 4.2.1.74 | (ACAA1 and HSD17B4 and ACOX1) or (ACAA1 and EHHADH and ACOX1) | - Closed in the default model.
Beta Oxidation of Long Chain Fatty Acid | (4Z,7Z,10Z,13Z,16Z,19Z)-docosahexaenoyl-CoA + CoA + H2O + NAD+ -> acetyl-CoA + H+ + NADH + (5Z,8Z,11Z,14Z,17Z)-eicosapentaenoyl-CoA | peroxisome | 4.2.1.74 | (ACAA1 and HSD17B4 and ACOX1) or (ACAA1 and EHHADH and ACOX1) | - Closed in the default model.
Beta Oxidation of Long Chain Fatty Acid | CoA + H2O + hexacosanoyl-CoA + NAD+ + O2 -> acetyl-CoA + H+ + H2O2 + NADH + tetracosanoyl-CoA | peroxisome | 4.2.1.74 | (ACAA1 and HSD17B4 and ACOX1) or (ACAA1 and EHHADH and ACOX1) | - Closed in the default model.
Beta Oxidation of Long Chain Fatty Acid | 2 CoA + 2 H2O + 2 NAD+ + 2 O2 + tetracosanoyl-CoA -> 2 acetyl-CoA + eicosanoyl-CoA + 2 H+ + 2 H2O2 + 2 NADH | peroxisome | 4.2.1.74 | (ACAA1 and HSD17B4 and ACOX1) or (ACAA1 and EHHADH and ACOX1) | - Closed in the default model.
Beta Oxidation of Long Chain Fatty Acid | CoA + eicosanoyl-CoA + H2O + NAD+ + O2 -> acetyl-CoA + H+ + H2O2 + NADH + stearoyl-CoA | peroxisome | 4.2.1.74 | (ACAA1 and HSD17B4 and ACOX1) or (ACAA1 and EHHADH and ACOX1) | - Closed in the default model.
Beta Oxidation of Long Chain Fatty Acid | CoA + H2O + NAD+ + O2 + stearoyl-CoA -> acetyl-CoA + H+ + H2O2 + NADH + palmitoyl-CoA | peroxisome | 2.3.1.16 | (ACAA1 and HSD17B4 and ACOX1) or (ACAA1 and EHHADH and ACOX1) | - Closed in the default model.
Beta Oxidation of Long Chain Fatty Acid | 4 CoA + 4 H2O + 4 NAD+ + 4 O2 + palmitoyl-CoA -> 4 acetyl-CoA + 4 H+ + 4 H2O2 + 4 NADH + octanoyl-CoA | peroxisome | 4.2.1.74 | (ACAA1 and HSD17B4 and ACOX1) or (ACAA1 and EHHADH and ACOX1) | - Closed in the default model.
Palmitoyl Coenzyme A:L-Carnitine O-Palmitoyltransferase | L-carnitine + palmitoyl-CoA -> CoA + L-palmitoylcarnitine | peroxisome | 2.3.1.21 | CPT1A and CPT2 | 1735445, 1988962, 2355017, 6361812, 7892212 Closed in the default model.
Fatty Acid Beta Oxidation (C16->C14), Peroxisomal | CoA + H2O + NAD+ + O2 + palmitoyl-CoA -> acetyl-CoA + H+ + H2O2 + myristoyl-CoA + NADH | peroxisome | - | ACAA1 and EHHADH and HSD17B4 and ACOX1 | 11411544, 7876265 Closed in the default model.
Fatty Acid Beta Oxidation (C14->C12), Peroxisomal | CoA + H2O + myristoyl-CoA + NAD+ + O2 -> acetyl-CoA + H+ + H2O2 + lauroyl-CoA + NADH | peroxisome | - | ACAA1 and EHHADH and HSD17B4 and ACOX1 | 11411544 Closed in the default model.
Fatty Acid Beta Oxidation (C12->C10), Peroxisomal | CoA + H2O + lauroyl-CoA + NAD+ + O2 -> acetyl-CoA + decanoyl-CoA + H+ + H2O2 + NADH | peroxisome | - | ACAA1 and EHHADH and HSD17B4 and ACOX1 | 11411544
Fatty Acid Beta Oxidation (C10->C8), Peroxisomal | CoA + decanoyl-CoA + H2O + NAD+ + O2 -> acetyl-CoA + H+ + H2O2 + NADH + octanoyl-CoA | peroxisome | - | ACAA1 and EHHADH and HSD17B4 and ACOX1 | 11411544 Closed in the default model.
Fatty Acid Beta Oxidation (C24->C22), Peroxisomal | CoA + H2O + NAD+ + O2 + tetracosanoyl-CoA -> acetyl-CoA + docosanoyl-CoA + H+ + H2O2 + NADH | peroxisome | - | ACAA1 and EHHADH and HSD17B4 and ACOX1 | 2117919 Closed in the default model.
Fatty Acid Beta Oxidation (C22->C20), Peroxisomal | CoA + docosanoyl-CoA + H2O + NAD+ + O2 -> acetyl-CoA + eicosanoyl-CoA + H+ + H2O2 + NADH | peroxisome | - | ACAA1 and EHHADH and HSD17B4 and ACOX1 | 11124748 Closed in the default model.
Heptadecanoate Transport into the Mitochondria | heptadecanoylcarnitine [cytosol] -> heptadecanoylcarnitine [mitochondria] | several | 1.1.1.88 | SLC25A20 | 14598172 Closed in the default model.
Lecithin-Cholesterol Acyltransferase | cholesterol + PC-LD pool -> cholesterol-ester pool + 2-lysolecithin pool | extracellular | 2.3.1.43 | LCAT | 11435418, 11966470
Transport into the Mitochondria (Carnitine) | (6Z,9Z)-octadecadienoylcarnitine [cytosol] <-> (6Z,9Z)-octadecadienoylcarnitine [mitochondria] | several | 4.4.1.5 | SLC25A20 | -
Transport into the Mitochondria (Carnitine) | linoleic-carnitine [cytosol] -> linoleic-carnitine [mitochondria] | several | - | SLC25A20 | - Closed in the default model.
Transport into the Mitochondria (Carnitine) | gamma-linolenoylcarnitine [cytosol] -> gamma-linolenoylcarnitine [mitochondria] | several | - | SLC25A20 | - Closed in the default model.
Transport into the Cytosol from Peroxisome (Carnitine) | O-propanoylcarnitine [peroxisome] -> O-propanoylcarnitine [cytosol] | several | - | - | 7654220 Closed in the default model.
Transport into the Mitochondria from Cytosol (Carnitine) | O-propanoylcarnitine [cytosol] <-> O-propanoylcarnitine [mitochondria] | several | - | SLC25A20 | 7654220
Pentadecanoate Transport into the Mitochondria | pentadecanoylcarnitine [cytosol] -> pentadecanoylcarnitine [mitochondria] | several | 4.2.1.17 | SLC25A20 | 14598172 Closed in the default model.
Transport into the Mitochondria (Carnitine) | (6Z,9Z,12Z,15Z)-octadecatetraenoylcarnitine [cytosol] -> (6Z,9Z,12Z,15Z)-octadecatetraenoylcarnitine [mitochondria] | several | 2.4.99.7 | SLC25A20 | - Closed in the default model.
Transport into the Mitochondria (Carnitine) | (9Z,12Z,15Z,18Z,21Z)-tetracosapentaenoylcarnitine [cytosol] -> (9Z,12Z,15Z,18Z,21Z)-tetracosapentaenoylcarnitine [mitochondria] | several | - | SLC25A20 | - Closed in the default model.
Carnitine Transferase | CoA + (9Z,12Z,15Z,18Z,21Z)-tetracosapentaenoylcarnitine -> L-carnitine + (9Z,12Z,15Z,18Z,21Z)-tetracosapentaenoyl-CoA | mitochondria | - | CPT2 | - Closed in the default model.
Transport into the Mitochondria (Carnitine) | (6Z,9Z,12Z,15Z,18Z)-tetracosapentaenoylcarnitine [cytosol] -> (6Z,9Z,12Z,15Z,18Z)-tetracosapentaenoylcarnitine [mitochondria] | several | 3.6.1.15 | SLC25A20 | - Closed in the default model.
Carnitine Transferase | CoA + (6Z,9Z,12Z,15Z,18Z)-tetracosapentaenoylcarnitine -> L-carnitine + (6Z,9Z,12Z,15Z,18Z)-tetracosapentaenoyl-CoA | mitochondria | - | CPT2 | - Closed in the default model.
Transport into the Mitochondria (Carnitine) | (9Z,12Z,15Z,18Z)-tetracosatetraenoylcarnitine [cytosol] -> (9Z,12Z,15Z,18Z)-tetracosatetraenoylcarnitine [mitochondria] | several | - | SLC25A20 | - Closed in the default model.
Carnitine Transferase | CoA + (9Z,12Z,15Z,18Z)-tetracosatetraenoylcarnitine -> L-carnitine + (9Z,12Z,15Z,18Z)-tetracosatetraenoyl-CoA | mitochondria | 3.6.1.15 | CPT2 | - Closed in the default model.
Transport into the Mitochondria (Carnitine) | (5Z,8Z,11Z,14Z,17Z)-eicosapentaenoylcarnitine [cytosol] -> (5Z,8Z,11Z,14Z,17Z)-eicosapentaenoylcarnitine [mitochondria] | several | 1.11.1.7 | SLC25A20 | - Closed in the default model.
Transport into the Mitochondria (Carnitine) | tetradecenoylcarnitine(5) [cytosol] -> tetradecenoylcarnitine(5) [mitochondria] | several | 2.7.1.28 | SLC25A20 | - Closed in the default model.
Palmitoyl Coenzyme A:L-Carnitine O-Palmitoyltransferase | L-carnitine + linoleoyl-CoA -> CoA + linoleic-carnitine | peroxisome | 2.3.1.21 | CPT1A and CPT2 | 1735445, 1988962, 2355017, 6361812, 7892212 Closed in the default model.
Long-Chain-Fatty-Acid---Coa Ligase | ATP + CoA + palmitolate -> AMP + PPi + (2E)-hexadecenoyl-CoA | endoplasmic reticulum | 6.2.1.3 | ACSL4 or ACSL3 or ACSBG2 or SLC27A2 or ACSL1 or ACSL6 or ACSL5 | 8584017
Long-Chain-Fatty-Acid---Coa Ligase | ATP + CoA + palmitolate -> AMP + PPi + (2E)-hexadecenoyl-CoA | cytosol | 6.2.1.3 | ACSL4 or ACSL3 or ACSBG2 or SLC27A2 or ACSL1 or ACSL6 or ACSL5 | 8584017 Closed in the default model.
Long-Chain-Fatty-Acid---Coa Ligase | ATP + CoA + 8 H+ + stearidonic acid -> AMP + PPi + stearoyl-CoA | endoplasmic reticulum | 6.2.1.3 | ACSL4 or ACSL3 or ACSBG2 or SLC27A2 or ACSL1 or ACSL6 or ACSL5 | 8584017
Long-Chain-Fatty-Acid---Coa Ligase | ATP + CoA + linolenate -> AMP + gamma-linolenoyl-CoA + PPi | endoplasmic reticulum | 6.2.1.3 | ACSL4 or ACSL3 or ACSBG2 or SLC27A2 or ACSL1 or ACSL6 or ACSL5 | 8584017 Closed in the default model.
Long-Chain-Acyl Coenzyme A Dehydrogenase | 3-oxooleoyl-CoA + CoA -> acetyl-CoA + palmitoleoyl-CoA | mitochondria | 2.3.1.86 | (HADHB and ACAA2) or (ACAA1 and HADHB) | -
RE1516X | FAD + linoleoyl-CoA -> FADH2 + trans,cis,cis-2,9,12-octadecatrienoyl-CoA | peroxisome | 1.3.99.13 | ACOX3 or ACOX1 | 10407780, 11356167, 8973539 Closed in the default model.
RE1517X | cis,cis-palmito-7,10-dienoyl-CoA + FAD -> FADH2 + trans,cis,cis-2,7,10-hexadecatrienoyl-CoA | peroxisome | 1.3.99.13 | ACOX3 or ACOX1 | 10407780, 11356167, 8973539 Closed in the default model.
RE1518X | cis,cis-myristo-5,8-dienoyl-CoA + FAD -> FADH2 + trans-2-cis,cis-5,8-tetradecatrienoyl-CoA | peroxisome | 1.3.99.13 | ACOX3 or ACOX1 | 10407780, 11356167, 8973539 Closed in the default model.
Long-Chain-Fatty-Acid- Coenzyme A Ligase | ATP + CoA + palmitolate -> AMP + palmitoleoyl-CoA + PPi | mitochondria | 6.2.1.3 | ACSL4 or ACSL3 or ACSL1 or ACSL6 or ACSL5 | 10479480, 9784915 Closed in the default model.
RE2913X | FAD + palmitoleoyl-CoA <-> FADH2 + trans,cis-hexadeca-2,9-dienoyl-CoA | peroxisome | 1.3.99.3 | ACOX3 or ACOX1 | 1047780, 11135616, 8973539
RE2914X | (7Z)-tetradecenoyl-CoA + FAD -> FADH2 + trans,cis-myristo-2,7-dienoyl-CoA | peroxisome | 1.3.99.3 | ACOX3 or ACOX1 | 1047780, 11135616, 8973539 Closed in the default model.
Acyl Coenzyme A Oxidase | cis,cis-myristo-5,8-dienoyl-CoA + O2 -> H2O2 + trans-2-cis,cis-5,8-tetradecatrienoyl-CoA | mitochondria | 1.3.3.6 | ACOX1 | 10407780, 7775433
Dodecenoyl Coenzyme A Isomerase | trans-2-cis,cis-5,8-tetradecatrienoyl-CoA <-> (3E,5Z,8Z)-Tetradecatrienoyl Coenzyme A | mitochondria | 5.3.3.8 | EHHADH or ECI1 or ECI2 | 10407780, 7775433
RE3000M | (3E,5Z,8Z)-Tetradecatrienoyl Coenzyme A <-> Trans-2-Cis,Cis-4,8-Tetradecatrienoyl Coenzyme A | mitochondria | 2.3.1.16 | ECH1 | 10407780, 7775433
2,4-Dienoyl Coenzyme A Reductase (NADPH) | H+ + NADPH + Trans-2-Cis,Cis-4,8-Tetradecatrienoyl Coenzyme A <-> NADP+ + Trans-3-Cis-8-Tetradecadienoyl Coenzyme A | mitochondria | 1.3.1.34 | DECR1 | 10407780, 7775433
Dodecenoyl Coenzyme A Isomerase | Trans-2-Cis-8-Tetradecadienoyl Coenzyme A <-> Trans-3-Cis-8-Tetradecadienoyl Coenzyme A | mitochondria | 5.3.3.8 | EHHADH or ECI1 or ECI2 | 10407780, 7775433
Enoyl Coenzyme A Hydratase | H2O + Trans-2-Cis-8-Tetradecadienoyl Coenzyme A <-> (3S)-3-Hydroxy-Cis-8-Tetradecenoyl Coenzyme A | mitochondria | 4.2.1.17 | HADHA or EHHADH or ECHS1 or HADHB | 10407780, 7775433
3-Hydroxyacyl Coenzyme A Dehydrogenase | NAD+ + (3S)-3-Hydroxy-Cis-8-Tetradecenoyl Coenzyme A <-> H+ + NADH + 3-Oxo-Cis-8-Tetradecenoyl Coenzyme A | mitochondria | 1.1.1.35 | HSD17B10 or EHHADH or HSD17B4 or HADH | 10407780, 7775433
Phytanate- Coenzyme A Ligase | ATP + CoA + phytanic acid -> AMP + PPi + 3(S)-Phytanoyl Coenzyme A | peroxisome | 6.2.1.24 | SLC27A2 | 11356164 Closed in the default model.
Phytanoyl Coenzyme A Dioxygenase | AKG + O2 + 3(S)-Phytanoyl Coenzyme A -> CO2 + succinate + 3(S)-2-Hydroxyphytanoyl Coenzyme A | peroxisome | 1.14.11.18 | PHYH | 8954107 Closed in the default model.
RE3072X | 3(S)-2-Hydroxyphytanoyl Coenzyme A -> 2(S)-pristanal + formyl-CoA | peroxisome | 1.2.1.3 | HACL1 | 10468558 Closed in the default model.
Long-Chain-Aldehyde Dehydrogenase | 2(S)-pristanal + H2O + NAD+ <-> 2 H+ + NADH + pristanic acid | peroxisome | 1.2.1.48 | - | 11356164, 9662422
Long-Chain-Fatty-Acid- Coenzyme A Ligase | ATP + CoA + pristanic acid <-> (2S)-pristanoyl-CoA + AMP + PPi | peroxisome | 6.2.1.3 | ACSL4 or ACSL3 or SLC27A2 or ACSL1 or ACSL6 or ACSL5 | 11060359, 11356164
Fatty Acid Activation (C15), Peroxisomal | ATP + CoA + pristanic acid -> AMP + PPi + Pristanoyl Coenzyme A | peroxisome | - | SLC27A2 | 11591435, 10198260 Closed in the default model.
Peroxisomal Lumped Long Chain Fatty Acid Oxidation | 3 CoA + 3 H2O + 3 NAD+ + 2 O2 + Pristanoyl Coenzyme A -> acetyl-CoA + 5 H+ + 2 H2O2 + 3 NADH + 2 propanoyl-CoA + 4,8-Dimethylnonanoyl Coenzyme A | peroxisome | 3.1.4.17 | ACAA1 and ACOX3 and EHHADH and HSD17B4 | 11591435, 12814641, 15599942, 1679347, 7487879, 8188243
Carnitine Dimethyl Nonanoyl Transferase, Revsible, Peroxisomal | L-carnitine + 4,8-Dimethylnonanoyl Coenzyme A <-> CoA + 4,8-dimethylnonanoylcarnitine | peroxisome | 2.3.1.7 | CROT or CRAT | 15464416, 7829107
Peroxisomal Acyl Coenzyme A Thioesterase | H2O + Pristanoyl Coenzyme A -> CoA + H+ + pristanic acid | peroxisome | - | ACOT2 | 10944470 Closed in the default model.
Fatty Acid Beta Oxidation (C15Br->C13Br), Peroxisomal | CoA + H2O + NAD+ + O2 + Pristanoyl Coenzyme A -> 4,8,12-trimethyltridecanoyl-CoA + H+ + H2O2 + NADH + propanoyl-CoA | peroxisome | - | ACAA1 and ACOX3 and EHHADH and HSD17B4 | 11591435
Fatty Acid Beta Oxidation (C13Br->C11Br), Peroxisomal | 4,8,12-trimethyltridecanoyl-CoA + CoA + H2O + NAD+ + O2 -> acetyl-CoA + H+ + H2O2 + NADH + 2,6,10-Trimethyl Undecanoyl Coenzyme A | peroxisome | - | ACAA1 and ACOX3 and EHHADH and HSD17B4 | 11591435
Fatty Acid Beta Oxidation (C11Br->C9Br), Peroxisomal | CoA + H2O + NAD+ + O2 + 2,6,10-Trimethyl Undecanoyl Coenzyme A -> H+ + H2O2 + NADH + propanoyl-CoA + 4,8-Dimethylnonanoyl Coenzyme A | peroxisome | - | ACAA1 and ACOX3 and EHHADH and HSD17B4 | 11591435
RE3110R | (6Z,9Z,12Z,15Z)-octadecatetraenoyl-CoA + H+ + malonyl-CoA -> CO2 + CoA + 3-keto-eicosa-8,11,14,17-all-cis-tetraenoyl-CoA | endoplasmic reticulum | 3.3.2.9 | ELOVL5 or ELOVL1 or ELOVL6 or ELOVL2 | 10970790 Closed in the default model.
RE3112R | H+ + NADPH + 3-keto-eicosa-8,11,14,17-all-cis-tetraenoyl-CoA -> NADP+ + 3(S)-hydroxy-all-cis-8,11,14,17-eicosatetraenoyl-CoA | endoplasmic reticulum | 3.1.3.59 | ELOVL1 | 10970790 Closed in the default model.
RE3113R | 3(S)-hydroxy-all-cis-8,11,14,17-eicosatetraenoyl-CoA -> H2O + eicosa-(2E,8Z,11Z,14Z,17Z)-pentaenoyl-CoA | endoplasmic reticulum | - | ELOVL1 | 10970790 Closed in the default model.
RE3106R | H+ + NADPH + eicosa-(2E,8Z,11Z,14Z,17Z)-pentaenoyl-CoA -> (8Z,11Z,14Z,17Z)-eicosatetraenoyl-CoA + NADP+ | endoplasmic reticulum | - | ELOVL1 | 10970790 Closed in the default model.
RE3170R | (8Z,11Z,14Z,17Z)-eicosatetraenoyl-CoA + H+ + malonyl-CoA -> CO2 + CoA + 3-oxo-docosa-10,13,16,19-all-cis-tetraenoyl-CoA | endoplasmic reticulum | - | ELOVL5 or ELOVL1 or ELOVL6 or ELOVL2 | 10970790 Closed in the default model.
RE3171R | H+ + NADPH + 3-oxo-docosa-10,13,16,19-all-cis-tetraenoyl-CoA -> NADP+ + 3(S)-hydroxy-docosa-10,13,16,19-all-cis-tetraenoyl-CoA | endoplasmic reticulum | 6.2.1.3 | ELOVL1 | 10970790 Closed in the default model.
RE3172R | 3(S)-hydroxy-docosa-10,13,16,19-all-cis-tetraenoyl-CoA -> H2O + trans,cis,cis,cis,cis-2,10,13,16,19-docosapentaenoyl-CoA | endoplasmic reticulum | - | ELOVL1 | 10970790 Closed in the default model.
RE3169R | H+ + NADPH + trans,cis,cis,cis,cis-2,10,13,16,19-docosapentaenoyl-CoA -> 10,13,16,19-docosatetraenoyl-CoA + NADP+ | endoplasmic reticulum | 1.1.1.35 | ELOVL1 | 10970790 Closed in the default model.
RE3174R | 10,13,16,19-docosatetraenoyl-CoA + H+ + malonyl-CoA -> CO2 + CoA + 3-oxo-tetracosa-12,15,18,21-all-cis-tetraenoyl-CoA | endoplasmic reticulum | - | ELOVL5 or ELOVL1 or ELOVL6 or ELOVL2 | 10970790 Closed in the default model.
RE3175R | H+ + NADPH + 3-oxo-tetracosa-12,15,18,21-all-cis-tetraenoyl-CoA -> NADP+ + 3(S)-hydroxy-tetracosa-12,15,18,21-all-cis-tetraenoyl-CoA | endoplasmic reticulum | - | ELOVL1 | 10970790 Closed in the default model.
RE3176R | 3(S)-hydroxy-tetracosa-12,15,18,21-all-cis-tetraenoyl-CoA -> H2O + trans,cis,cis,cis,cis-2,12,15,18,21-tetracosapentaenoyl-CoA | endoplasmic reticulum | - | ELOVL1 | 10970790 Closed in the default model.
RE3173R | H+ + NADPH + trans,cis,cis,cis,cis-2,12,15,18,21-tetracosapentaenoyl-CoA -> 12,15,18,21-tetracosatetraenoyl-CoA + NADP+ | endoplasmic reticulum | - | ELOVL1 | 10970790 Closed in the default model.
RE3120R | (5Z,8Z,11Z,14Z,17Z)-eicosapentaenoyl-CoA + H+ + malonyl-CoA -> CO2 + CoA + 3-oxo-docosa-7,10,13,16,19-all-cis-pentaenoyl-CoA | endoplasmic reticulum | 1.2.1.48 | ELOVL5 or ELOVL1 or ELOVL6 or ELOVL2 | 10970790 Closed in the default model.
RE3121R | H+ + NADPH + 3-oxo-docosa-7,10,13,16,19-all-cis-pentaenoyl-CoA -> NADP+ + 3(S)-hydroxy-docosa-7,10,13,16,19-all-cis-pentaenoyl-CoA | endoplasmic reticulum | 6.2.1.24 | ELOVL1 | 10970790 Closed in the default model.

Subsystem: Fatty acid oxidation